filtered-Reactions.tbl (DriesClose/Validation-PaRMMoSaHN): UMP biosynthesis III
Organism: an organism or community that the file does not name
8 reactions and 6 genes.

reaction | equation | compartment | EC | gene rule | PMID
rxn00414_c0: hydrogen-carbonate:L-glutamine amido-ligase (ADP-forming, carbamate-phosphorylating) | H2O + 2 ATP + L-Glutamine + H2CO3 → Phosphate + 2 H+ + 2 ADP + L-Glutamate + Carbamoylphosphate | cytosol | 6.3.5.5, 2.7.2.9 | KDHFCO_04675 and KDHFCO_05715 | -
rxn01018_c0: Carbamoyl-phosphate:L-aspartate carbamoyltransferase | Carbamoylphosphate + L-Aspartate ⇌ Phosphate + H+ + N-Carbamoyl-L-aspartate | cytosol | 2.1.3.2 | - | -
rxn01465_c0: (S)-Dihydroorotate amidohydrolase | H2O + S-Dihydroorotate ⇌ H+ + N-Carbamoyl-L-aspartate | cytosol | 3.5.2.3 | KDHFCO_07845 | -
rxn01361_c0: (S)-dihydroorotate:NAD+ oxidoreductase | NAD + S-Dihydroorotate → H+ + NADH + Orotate | cytosol | 1.3.1.14 | KDHFCO_05795 | -
rxn01362_c0: Orotidine-5'-phosphate:diphosphate phospho-alpha-D-ribosyl-transferase | PRPP + Orotate → PPi + H+ + Orotidylic acid | cytosol | 2.4.2.10 | KDHFCO_07850 | -
rxn00710_c0: orotidine-5'-phosphate carboxy-lyase (UMP-forming) | H+ + Orotidylic acid → CO2 + UMP | cytosol | 4.1.1.23 | KDHFCO_05805 | -
rxn07456_c0: rxn07456 | 2 ATP + NH3 + H2CO3 → Phosphate + 2 H+ + 2 ADP + Carbamoylphosphate | cytosol | 6.3.5.5, 2.7.2.9 | KDHFCO_04675 and KDHFCO_05715 | -
rxn11759_c0: 5-fluorouridine monophosphate:diphosphate phospho-alpha-D-ribosyl-transferase | PRPP + 5-FU → PPi + 5-Fluorouridine monophosphate | cytosol | 2.4.2.10 | KDHFCO_07850 | -

Genes: KDHFCO_04675, KDHFCO_05715, KDHFCO_05805, KDHFCO_05795, KDHFCO_07850, KDHFCO_07845